Pathway: Microbial metabolism in diverse environments - Luteimicrobium xylanilyticum (part 1 of 2)
KEGG pathway lxl01120
Organism: Luteimicrobium xylanilyticum (Prokaryotes > Bacteria > Actinomycetota > Luteimicrobium)
Derived from the reference map by orthology, which does not show that the pathway is active here.
Class: Pathway map

[Pentose phosphate pathway (Pentose phosphate cycle) (module M00004, complete in this genome)]
1) beta-D-Glucose 6-phosphate <=> D-Glucono-1,5-lactone 6-phosphate. beta-D-Glucose 6-phosphate + NADP+ <=> D-Glucono-1,5-lactone 6-phosphate + NADPH + H+ (R02736, EC 1.1.1.363, 1.1.1.49). Catalysed by glucose-6-phosphate 1-dehydrogenase: g6pD (KDY119_01744). Alternatively: beta-D-Glucose 6-phosphate + NAD+ <=> D-Glucono-1,5-lactone 6-phosphate + NADH + H+ (R10907, EC 1.1.1.363). Catalysed by glucose-6-phosphate 1-dehydrogenase: g6pD.
2) D-Glucono-1,5-lactone 6-phosphate <=> 6-Phospho-D-gluconate. D-Glucono-1,5-lactone 6-phosphate + H2O <=> 6-Phospho-D-gluconate (R02035, EC 3.1.1.31). Catalysed by 6-phosphogluconolactonase: KDY119_01742.
3) 6-Phospho-D-gluconate <=> D-Ribulose 5-phosphate. 6-Phospho-D-gluconate + NADP+ <=> D-Ribulose 5-phosphate + CO2 + NADPH + H+ (R01528, EC 1.1.1.44). Catalysed by 6-phosphogluconate dehydrogenase: gntZ (KDY119_01946), KDY119_03779. Alternatively: 6-Phospho-D-gluconate + NAD+ <=> D-Ribulose 5-phosphate + CO2 + NADH + H+ (R10221, EC 1.1.1.343). Catalysed by 6-phosphogluconate dehydrogenase: gntZ, KDY119_03779.
4) D-Ribulose 5-phosphate <=> D-Xylulose 5-phosphate (R01529, EC 5.1.3.1). Catalysed by ribulose-phosphate 3-epimerase: KDY119_01837.
5) From the product of step 3: D-Ribulose 5-phosphate <=> D-Ribose 5-phosphate. D-Ribose 5-phosphate <=> D-Ribulose 5-phosphate (R01056, EC 5.3.1.6). Catalysed by ribose 5-phosphate isomerase B: rpiB (KDY119_01294).
6) D-Ribose 5-phosphate + D-Xylulose 5-phosphate <=> Sedoheptulose 7-phosphate + D-Glyceraldehyde 3-phosphate. Sedoheptulose 7-phosphate + D-Glyceraldehyde 3-phosphate <=> D-Ribose 5-phosphate + D-Xylulose 5-phosphate (R01641, EC 2.2.1.1). Catalysed by transketolase: tktA (KDY119_01746).
7) Sedoheptulose 7-phosphate + D-Glyceraldehyde 3-phosphate <=> D-Erythrose 4-phosphate + D-Fructose 6-phosphate (R08575, EC 2.2.1.2). Catalysed by transaldolase: talA (KDY119_01745).
8) D-Erythrose 4-phosphate + D-Xylulose 5-phosphate <=> D-Fructose 6-phosphate + D-Glyceraldehyde 3-phosphate. D-Fructose 6-phosphate + D-Glyceraldehyde 3-phosphate <=> D-Erythrose 4-phosphate + D-Xylulose 5-phosphate (R01067, EC 2.2.1.1). Catalysed by transketolase: tktA.
9) D-Fructose 6-phosphate <=> alpha-D-Glucose 6-phosphate. alpha-D-Glucose 6-phosphate <=> D-Fructose 6-phosphate (R13199, EC 5.3.1.9). Catalysed by glucose-6-phosphate isomerase: KDY119_03436.
10) alpha-D-Glucose 6-phosphate <=> beta-D-Glucose 6-phosphate (R02739, EC 5.3.1.9). Catalysed by glucose-6-phosphate isomerase: KDY119_03436.

[Methylcitrate cycle (module M00982, complete in this genome)]
1) Oxaloacetate + Propanoyl-CoA <=> 2-Methylcitrate. 2-Methylcitrate + CoA <=> Propanoyl-CoA + Oxaloacetate + H2O (R00931, EC 2.3.3.5). Catalysed by 2-methylcitrate synthase: gltA (KDY119_00456).
2) 2-Methylcitrate <=> 2-Methyl-trans-aconitate. Reaction R11263. No gene is listed for this step.
3) 2-Methyl-trans-aconitate <=> (Z)-But-2-ene-1,2,3-tricarboxylate. Reaction R11264. No gene is listed for this step.
Alternative to steps 2-3: 2-Methylcitrate <=> (Z)-But-2-ene-1,2,3-tricarboxylate. 2-Methylcitrate <=> (Z)-But-2-ene-1,2,3-tricarboxylate + H2O (R04424, EC 4.2.1.79). Catalysed by 2-methylcitrate dehydratase: prpD (KDY119_00454).
4) (Z)-But-2-ene-1,2,3-tricarboxylate <=> (2S,3R)-3-Hydroxybutane-1,2,3-tricarboxylate. (2S,3R)-3-Hydroxybutane-1,2,3-tricarboxylate <=> (Z)-But-2-ene-1,2,3-tricarboxylate + H2O (R04425, EC 4.2.1.99). Catalysed by aconitate hydratase A / 2-methylisocitrate dehydratase: acnA (KDY119_01964).
5) (2S,3R)-3-Hydroxybutane-1,2,3-tricarboxylate <=> Succinate. (2S,3R)-3-Hydroxybutane-1,2,3-tricarboxylate <=> Pyruvate + Succinate (R00409, EC 4.1.3.30). Catalysed by isocitrate/methylisocitrate lyase: aceA (KDY119_01053); methylisocitrate lyase: prpB (KDY119_00455).
6) Succinate <=> Fumarate. Quinone + Succinate <=> Hydroquinone + Fumarate (R02164, EC 1.3.5.1). Catalysed by succinate dehydrogenase flavoprotein subunit: sdhA (KDY119_01132); succinate dehydrogenase iron-sulfur subunit: sdhB (KDY119_01131); succinate dehydrogenase cytochrome b subunit: KDY119_01134; succinate dehydrogenase membrane anchor subunit: KDY119_01133.
7) Fumarate <=> (S)-Malate. (S)-Malate <=> Fumarate + H2O (R01082, EC 4.2.1.2). Catalysed by fumarate hydratase, class II: fumC (KDY119_01067).
8) (S)-Malate <=> Oxaloacetate. (S)-Malate + NAD+ <=> Oxaloacetate + NADH + H+ (R00342, EC 1.1.1.37). Catalysed by malate dehydrogenase: mdh1 (KDY119_00944). Alternatively: (S)-Malate + Quinone <=> Oxaloacetate + Hydroquinone (R00361, EC 1.1.5.4). Catalysed by malate dehydrogenase (quinone): KDY119_02244.

[Phosphate acetyltransferase-acetate kinase pathway, acetyl-CoA => acetate (module M00579, complete in this genome)]
1) Acetyl-CoA <=> Acetyl phosphate. Acetyl-CoA + Orthophosphate <=> CoA + Acetyl phosphate (R00230, EC 2.3.1.8). Catalysed by phosphate acetyltransferase: KDY119_00888.
2) Acetyl phosphate <=> Acetate. ATP + Acetate <=> ADP + Acetyl phosphate (R00315, EC 2.7.2.1). Catalysed by acetate kinase: ackA (KDY119_00887).

[Reductive pentose phosphate cycle (Calvin cycle) (module M00165, partly present)]
1) CO2 + D-Ribulose 1,5-bisphosphate <=> 3-Phospho-D-glycerate. Reaction R00024. No gene is listed for this step.
2) 3-Phospho-D-glycerate <=> 3-Phospho-D-glyceroyl phosphate. ATP + 3-Phospho-D-glycerate <=> ADP + 3-Phospho-D-glyceroyl phosphate (R01512, EC 2.7.2.3). Catalysed by phosphoglycerate kinase: KDY119_01738.
3) 3-Phospho-D-glyceroyl phosphate <=> D-Glyceraldehyde 3-phosphate. D-Glyceraldehyde 3-phosphate + Orthophosphate + NAD+ <=> 3-Phospho-D-glyceroyl phosphate + NADH + H+ (R01061, EC 1.2.1.12). Catalysed by glyceraldehyde 3-phosphate dehydrogenase (phosphorylating): gapA (KDY119_01737), KDY119_03042.
4) D-Glyceraldehyde 3-phosphate <=> Glycerone phosphate (R01015, EC 5.3.1.1). Catalysed by triosephosphate isomerase (TIM): tpiA (KDY119_01739).
5) D-Glyceraldehyde 3-phosphate + Glycerone phosphate <=> D-Fructose 1,6-bisphosphate. D-Fructose 1,6-bisphosphate <=> Glycerone phosphate + D-Glyceraldehyde 3-phosphate (R01068, EC 4.1.2.13). Catalysed by fructose-bisphosphate aldolase, class II: fbaA (KDY119_02307), KDY119_03242.
6) D-Fructose 1,6-bisphosphate <=> D-Fructose 6-phosphate. Reaction R00762. No gene is listed for this step.
7) D-Fructose 6-phosphate + D-Glyceraldehyde 3-phosphate <=> D-Erythrose 4-phosphate + D-Xylulose 5-phosphate. Reaction R01067 (tktA), as in step 8 of module M00004.
8) D-Erythrose 4-phosphate + Glycerone phosphate <=> Sedoheptulose 1,7-bisphosphate. Sedoheptulose 1,7-bisphosphate <=> Glycerone phosphate + D-Erythrose 4-phosphate (R01829, EC 4.1.2.13). Catalysed by fructose-bisphosphate aldolase, class II: fbaA, KDY119_03242.
9) From the product of step 7: D-Erythrose 4-phosphate + D-Fructose 6-phosphate <=> Sedoheptulose 7-phosphate + D-Glyceraldehyde 3-phosphate. Reaction R08575 (talA), as in step 7 of module M00004.
10) From the product of step 8: Sedoheptulose 1,7-bisphosphate <=> Sedoheptulose 7-phosphate. Reaction R01845. No gene is listed for this step.
11) Sedoheptulose 7-phosphate + D-Glyceraldehyde 3-phosphate <=> D-Ribose 5-phosphate + D-Xylulose 5-phosphate. Reaction R01641 (tktA), as in step 6 of module M00004.
12) D-Ribose 5-phosphate <=> D-Ribulose 5-phosphate. Reaction R01056 (rpiB), as in step 5 of module M00004.
13) From the product of step 11: D-Xylulose 5-phosphate <=> D-Ribulose 5-phosphate. Reaction R01529 (KDY119_01837), as in step 4 of module M00004.
14) D-Ribulose 5-phosphate <=> D-Ribulose 1,5-bisphosphate. Reaction R01523. No gene is listed for this step.

[Reductive citrate cycle (Arnon-Buchanan cycle) (module M00173, partly present)]
1) Acetyl-CoA <=> Pyruvate. Reaction R01196 or R10866. No gene is listed for this step.
2) Pyruvate <=> Phosphoenolpyruvate. ATP + Pyruvate + Orthophosphate <=> AMP + Phosphoenolpyruvate + Diphosphate (R00206, EC 2.7.9.1). Catalysed by pyruvate, orthophosphate dikinase: ppdK (KDY119_00114).
3) Phosphoenolpyruvate <=> Oxaloacetate. Orthophosphate + Oxaloacetate <=> H2O + Phosphoenolpyruvate + CO2 (R00345, EC 4.1.1.31). Catalysed by phosphoenolpyruvate carboxylase: KDY119_01028.
4) Oxaloacetate <=> (S)-Malate. Reaction R00342 (mdh1), as in step 8 of module M00982.
5) (S)-Malate <=> Fumarate. Reaction R01082 (fumC), as in step 7 of module M00982.
6) Fumarate <=> Succinate. Reaction R02164 (sdhA, sdhB, KDY119_01134, KDY119_01133), as in step 6 of module M00982.
7) Succinate <=> Succinyl-CoA. ATP + Succinate + CoA <=> ADP + Orthophosphate + Succinyl-CoA (R00405, EC 6.2.1.5). Catalysed by succinyl-CoA synthetase alpha subunit: mtkB (KDY119_00928); succinyl-CoA synthetase beta subunit: sucC (KDY119_00927).
8) Succinyl-CoA <=> 2-Oxoglutarate. Reaction R01197. No gene is listed for this step.
9) 2-Oxoglutarate <=> Isocitrate. Isocitrate + NADP+ <=> 2-Oxoglutarate + CO2 + NADPH + H+ (R00267, EC 1.1.1.42). Catalysed by isocitrate dehydrogenase: idh1 (KDY119_00941).
10) Isocitrate <=> cis-Aconitate. Isocitrate <=> cis-Aconitate + H2O (R01900, EC 4.2.1.3). Catalysed by aconitate hydratase A / 2-methylisocitrate dehydratase: acnA.
11) cis-Aconitate <=> Citrate. Citrate <=> cis-Aconitate + H2O (R01325, EC 4.2.1.3). Catalysed by aconitate hydratase A / 2-methylisocitrate dehydratase: acnA.
12) Citrate <=> (3S)-Citryl-CoA. Reaction R01322. No gene is listed for this step.
13) (3S)-Citryl-CoA <=> Oxaloacetate + Acetyl-CoA. Reaction R00354. No gene is listed for this step.

[F420 biosynthesis, archaea (module M00378, partly present)]
1) 5-Amino-6-(1-D-ribitylamino)uracil <=> 5-Amino-5-(4-hydroxybenzyl)-6-(D-ribitylimino)-5,6-dihydrouracil. Reaction R12161. No gene is listed for this step.
2) 5-Amino-5-(4-hydroxybenzyl)-6-(D-ribitylimino)-5,6-dihydrouracil <=> 7,8-Didemethyl-8-hydroxy-5-deazariboflavin. Reaction R12162. No gene is listed for this step.
3) New starting compound: (2S)-2-Phospholactate <=> (2S)-Lactyl-2-diphospho-5'-guanosine. (2S)-2-Phospholactate + GTP <=> (2S)-Lactyl-2-diphospho-5'-guanosine + Diphosphate (R09397, EC 2.7.7.68). Catalysed by 2-phospho-L-lactate/phosphoenolpyruvate guanylyltransferase: cofC (KDY119_01329).
4) (2S)-Lactyl-2-diphospho-5'-guanosine + 7,8-Didemethyl-8-hydroxy-5-deazariboflavin <=> Coenzyme F420-0. 7,8-Didemethyl-8-hydroxy-5-deazariboflavin + (2S)-Lactyl-2-diphospho-5'-guanosine <=> Coenzyme F420-0 + GMP (R09398, EC 2.7.8.28). Catalysed by LPPG:FO 2-phospho-L-lactate transferase: cofD (KDY119_01330).
5) Coenzyme F420-0 <=> Coenzyme F420-1. Coenzyme F420-0 + GTP + L-Glutamate <=> Coenzyme F420-1 + GDP + Orthophosphate (R09399, EC 6.3.2.31). Catalysed by coenzyme F420-0:L-glutamate ligase / coenzyme F420-1:gamma-L-glutamate ligase: cofE (KDY119_01324).
6) Coenzyme F420-1 <=> Coenzyme F420. Coenzyme F420-1 + GTP + L-Glutamate <=> Coenzyme F420 + GDP + Orthophosphate (R09400, EC 6.3.2.34). Catalysed by coenzyme F420-0:L-glutamate ligase / coenzyme F420-1:gamma-L-glutamate ligase: cofE.

[Galacturonate degradation, bacteria, galacturonate => pyruvate + glyceraldehyde-3P (module M00631, partly present)]
1) D-Galacturonate <=> D-Tagaturonate (R01983, EC 5.3.1.12). Catalysed by glucuronate isomerase: uxaC (KDY119_02986), KDY119_03547.
2) D-Tagaturonate <=> D-Altronate. D-Altronate + NAD+ <=> D-Tagaturonate + NADH + H+ (R02555, EC 1.1.1.58). Catalysed by tagaturonate reductase: uxaB (KDY119_03548).
3) D-Altronate <=> 2-Dehydro-3-deoxy-D-gluconate. Reaction R01540. No gene is listed for this step.
4) 2-Dehydro-3-deoxy-D-gluconate <=> 2-Dehydro-3-deoxy-6-phospho-D-gluconate. ATP + 2-Dehydro-3-deoxy-D-gluconate <=> ADP + 2-Dehydro-3-deoxy-6-phospho-D-gluconate (R01541, EC 2.7.1.45). Catalysed by 2-dehydro-3-deoxygluconokinase: kdgK (KDY119_01037).
5) 2-Dehydro-3-deoxy-6-phospho-D-gluconate <=> Pyruvate + D-Glyceraldehyde 3-phosphate. 2-Dehydro-3-deoxy-6-phospho-D-gluconate <=> D-Glyceraldehyde 3-phosphate + Pyruvate (R05605, EC 4.1.2.14). Catalysed by 2-dehydro-3-deoxyphosphogluconate aldolase / (4S)-4-hydroxy-2-oxoglutarate aldolase: KDY119_01036.

[Assimilatory sulfate reduction, sulfate => H2S (module M00176, partly present)]
1) Sulfate <=> Adenylyl sulfate. ATP + Sulfate <=> Diphosphate + Adenylyl sulfate (R00529, EC 2.7.7.4). Catalysed by sulfate adenylyltransferase subunit 1: cysN (KDY119_00915), KDY119_02595; sulfate adenylyltransferase subunit 2: cysD (KDY119_00916), KDY119_02596; sulfate adenylyltransferase: met3 (KDY119_02599).
2) Adenylyl sulfate <=> 3'-Phosphoadenylyl sulfate. Reaction R00509. No gene is listed for this step.
3) 3'-Phosphoadenylyl sulfate <=> Sulfite. Thioredoxin + 3'-Phosphoadenylyl sulfate <=> Thioredoxin disulfide + Sulfite + Adenosine 3',5'-bisphosphate (R02021, EC 1.8.4.8). Catalysed by phosphoadenosine phosphosulfate reductase: cysH (KDY119_00917).
4) Sulfite <=> Hydrogen sulfide. Hydrogen sulfide + 6 Oxidized ferredoxin + 3 H2O <=> Sulfite + 6 Reduced ferredoxin + 6 H+ (R00859, EC 1.8.7.1). Catalysed by sulfite reductase (ferredoxin): KDY119_00918.

[Further reactions]
Acetyl-CoA <=> Malonyl-CoA. ATP + Acetyl-CoA + HCO3- <=> ADP + Orthophosphate + Malonyl-CoA (R00742, EC 6.4.1.2). Catalysed by acetyl-CoA/propionyl-CoA/long-chain acyl-CoA carboxylase, biotin carboxylase, biotin carboxyl carrier protein: accC (KDY119_01178).
Propanoyl-CoA <=> (S)-Methylmalonyl-CoA. ATP + Propanoyl-CoA + HCO3- <=> ADP + Orthophosphate + (S)-Methylmalonyl-CoA (R01859, EC 6.4.1.3). Catalysed by acetyl-CoA/propionyl-CoA/long-chain acyl-CoA carboxylase, biotin carboxylase, biotin carboxyl carrier protein: accC; propionyl-CoA/long-chain acyl-CoA carboxylase carboxyl transferase subunit: pccB (KDY119_01197).
Acetoacetyl-CoA <=> Acetyl-CoA. 2 Acetyl-CoA <=> CoA + Acetoacetyl-CoA (R00238, EC 2.3.1.16, 2.3.1.9). Catalysed by acetyl-CoA C-acetyltransferase: atoB (KDY119_00175), KDY119_03204; acetyl-CoA acyltransferase: fadA (KDY119_01951).
Catechol <=> 2-Hydroxymuconate semialdehyde. Catechol + Oxygen <=> 2-Hydroxymuconate semialdehyde (R00816, EC 1.13.11.2). Catalysed by catechol 2,3-dioxygenase: catE (KDY119_01033).
4-Methylcatechol <=> 2-Hydroxy-5-methyl-cis,cis-muconic semialdehyde. 4-Methylcatechol + Oxygen <=> 2-Hydroxy-5-methyl-cis,cis-muconic semialdehyde (R05295, EC 1.13.11.2). Catalysed by catechol 2,3-dioxygenase: catE.
Oxaloacetate + Acetyl-CoA <=> Citrate. Citrate + CoA <=> Acetyl-CoA + H2O + Oxaloacetate (R00351, EC 2.3.3.1, 2.3.3.5). Catalysed by citrate synthase: KDY119_01117; 2-methylcitrate synthase: gltA.
Isocitrate <=> Oxalosuccinate. Isocitrate + NADP+ <=> Oxalosuccinate + NADPH + H+ (R01899, EC 1.1.1.42). Catalysed by isocitrate dehydrogenase: idh1.
Oxalosuccinate <=> 2-Oxoglutarate. Oxalosuccinate <=> 2-Oxoglutarate + CO2 (R00268, EC 1.1.1.42). Catalysed by isocitrate dehydrogenase: idh1.
2-Oxoglutarate <=> L-Glutamate. L-Glutamate + NADP+ + H2O <=> 2-Oxoglutarate + Ammonia + NADPH + H+ (R00248, EC 1.4.1.13, 1.4.1.3). Catalysed by glutamate dehydrogenase (NAD(P)+): gdhA (KDY119_02672); glutamate synthase (NADPH) large chain: gltB (KDY119_01708); glutamate synthase (NADPH) small chain: gltD (KDY119_01709).
5-Oxopentanoate <=> Glutarate. 5-Oxopentanoate + NAD+ + H2O <=> Glutarate + NADH + H+ (R02401, EC 1.2.1.20). Catalysed by succinate-semialdehyde dehydrogenase / glutarate-semialdehyde dehydrogenase: gabD (KDY119_00881), KDY119_01450.
(S)-2-Hydroxyglutarate <=> 2-Oxoglutarate. (S)-2-Hydroxyglutarate + Quinone <=> 2-Oxoglutarate + Hydroquinone (R12217, EC 1.1.5.13). Catalysed by (S)-2-hydroxyglutarate dehydrogenase: glpA (KDY119_00845).
Glutaryl-CoA <=> Crotonoyl-CoA. Glutaryl-CoA + Electron-transferring flavoprotein <=> Crotonoyl-CoA + Reduced electron-transferring flavoprotein + CO2 (R02488, EC 1.3.8.6). Catalysed by glutaryl-CoA dehydrogenase: gcdH (KDY119_03239).
Glycine <=> L-Serine. 5,10-Methylenetetrahydrofolate + Glycine + H2O <=> Tetrahydrofolate + L-Serine (R00945, EC 2.1.2.1). Catalysed by glycine hydroxymethyltransferase: glyA (KDY119_00955).
D-Glycerate <=> 2-Phospho-D-glycerate. D-Glycerate + ATP <=> 2-Phospho-D-glycerate + ADP (R08572, EC 2.7.1.165). Catalysed by glycerate 2-kinase: glxK (KDY119_02690).
2-Phospho-D-glycerate <=> Phosphoenolpyruvate. 2-Phospho-D-glycerate <=> Phosphoenolpyruvate + H2O (R00658, EC 4.2.1.11). Catalysed by enolase 1/2/3: KDY119_00584, KDY119_02738, KDY119_02769.
trans-Cinnamate <=> cis-3-(3-Carboxyethenyl)-3,5-cyclohexadiene-1,2-diol. trans-Cinnamate + Oxygen + NADH + H+ <=> cis-3-(3-Carboxyethenyl)-3,5-cyclohexadiene-1,2-diol + NAD+ (R06783, EC 1.14.12.19). Catalysed by 3-phenylpropionate/trans-cinnamate dioxygenase ferredoxin reductase component: hcaD (KDY119_00938), KDY119_01757; 3-phenylpropionate/trans-cinnamate dioxygenase ferredoxin component: KDY119_01594.
3-Oxoadipyl-CoA <=> Succinyl-CoA. Succinyl-CoA + Acetyl-CoA <=> CoA + 3-Oxoadipyl-CoA (R00829, EC 2.3.1.16). Catalysed by acetyl-CoA acyltransferase: fadA.
Acetate <=> Acetyl-CoA. ATP + Acetate + CoA <=> AMP + Diphosphate + Acetyl-CoA (R00235, EC 6.2.1.1). Catalysed by acetyl-CoA synthetase: KDY119_00497, KDY119_02457.
10-Formyltetrahydrofolate <=> 5,10-Methenyltetrahydrofolate. 5,10-Methenyltetrahydrofolate + H2O <=> 10-Formyltetrahydrofolate + H+ (R01655, EC 3.5.4.9). Catalysed by methylenetetrahydrofolate dehydrogenase (NADP+) / methenyltetrahydrofolate cyclohydrolase: folD (KDY119_00956).
5,10-Methenyltetrahydrofolate <=> 5,10-Methylenetetrahydrofolate. 5,10-Methylenetetrahydrofolate + NADP+ <=> 5,10-Methenyltetrahydrofolate + NADPH (R01220, EC 1.5.1.5). Catalysed by methylenetetrahydrofolate dehydrogenase (NADP+) / methenyltetrahydrofolate cyclohydrolase: folD.
5,10-Methylenetetrahydrofolate <=> 5-Methyltetrahydrofolate. 5-Methyltetrahydrofolate + NAD+ <=> 5,10-Methylenetetrahydrofolate + NADH + H+ (R07168, EC 1.5.1.54). Catalysed by methylenetetrahydrofolate reductase (NADH): metF (KDY119_03686).
Maleamate <=> Maleic acid. Maleic acid + Ammonia <=> Maleamate + H2O (R03540, EC 3.5.1.107). Catalysed by maleamate amidohydrolase: nicF (KDY119_00199).
(2R)-O-Phospho-3-sulfolactate <=> (2R)-3-Sulfolactate. (2R)-O-Phospho-3-sulfolactate + H2O <=> (2R)-3-Sulfolactate + Orthophosphate (R05789, EC 3.1.3.71). Catalysed by 2-phosphosulfolactate phosphatase: comB (KDY119_03520).
(2R)-3-Sulfolactate <=> 3-Sulfopyruvate. (2R)-3-Sulfolactate + NAD+ <=> 3-Sulfopyruvate + NADH + H+ (R07136, EC 1.1.1.37). Catalysed by malate dehydrogenase: mdh1.
L-Aspartate <=> 4-Phospho-L-aspartate. ATP + L-Aspartate <=> ADP + 4-Phospho-L-aspartate (R00480, EC 2.7.2.4). Catalysed by aspartate kinase: lysC (KDY119_00431).
4-Phospho-L-aspartate <=> L-Aspartate 4-semialdehyde. L-Aspartate 4-semialdehyde + Orthophosphate + NADP+ <=> 4-Phospho-L-aspartate + NADPH + H+ (R02291, EC 1.2.1.11). Catalysed by aspartate-semialdehyde dehydrogenase: KDY119_00432.
Cyclohexane-1-carboxylate <=> Cyclohexane-1-carbonyl-CoA. Cyclohexane-1-carboxylate + CoA + ATP <=> Cyclohexane-1-carbonyl-CoA + AMP + Diphosphate (R05620, EC 6.2.1.-). Catalysed by cyclohexanecarboxylate-CoA ligase: aroA (KDY119_01210).
L-Ribulose 5-phosphate <=> D-Xylulose 5-phosphate (R05850, EC 5.1.3.4). Catalysed by L-ribulose-5-phosphate 4-epimerase: araD (KDY119_02959).
D-Fructose 6-phosphate <=> D-Fructose 1,6-bisphosphate. ATP + D-Fructose 6-phosphate <=> ADP + D-Fructose 1,6-bisphosphate (R00756, EC 2.7.1.11). Catalysed by ATP-dependent phosphofructokinase / diphosphate-dependent phosphofructokinase: KDY119_01717.
Thiosulfate <=> Tetrathionate. 2 Thiosulfate + Decylubiquinone <=> Tetrathionate + Decylubiquinol (R07177, EC 1.8.5.2). Catalysed by thiosulfate dehydrogenase (quinone) large subunit: doxD (KDY119_03659).
Acetaldehyde <=> Acetate. Acetaldehyde + NADP+ + H2O <=> Acetate + NADPH + H+ (R00711, EC 1.2.1.-). Catalysed by aldehyde dehydrogenase: aldB (KDY119_03300).
Glycolate <=> Glyoxylate. Glycolate + Oxygen <=> Glyoxylate + Hydrogen peroxide (R00475, EC 1.1.3.15). Catalysed by glycolate dehydrogenase FAD-linked subunit: KDY119_02258.
Glycolate <=> Glyoxylate. Glycolate + Acceptor <=> Glyoxylate + Reduced acceptor (R00476, EC 1.1.99.14). Catalysed by glycolate dehydrogenase FAD-linked subunit: KDY119_02258.
(S)-Malate <=> Glyoxylate. (S)-Malate + CoA <=> Acetyl-CoA + H2O + Glyoxylate (R00472, EC 2.3.3.9). Catalysed by malate synthase: aceB (KDY119_01052).
Pyruvate <=> Phosphoenolpyruvate. ATP + Pyruvate <=> ADP + Phosphoenolpyruvate (R00200, EC 2.7.1.40). Catalysed by pyruvate kinase: KDY119_01710.
Phosphoenolpyruvate <=> Enolpyruvoyl-2-diphospho-5'-guanosine. Phosphoenolpyruvate + GTP <=> Enolpyruvoyl-2-diphospho-5'-guanosine + Diphosphate (R12646, EC 2.7.7.105). Catalysed by 2-phospho-L-lactate/phosphoenolpyruvate guanylyltransferase: cofC.
Enolpyruvoyl-2-diphospho-5'-guanosine + 7,8-Didemethyl-8-hydroxy-5-deazariboflavin <=> Dehydro coenzyme F420-0. Enolpyruvoyl-2-diphospho-5'-guanosine + 7,8-Didemethyl-8-hydroxy-5-deazariboflavin <=> GMP + Dehydro coenzyme F420-0 (R12648, EC 2.7.8.28). Catalysed by LPPG:FO 2-phospho-L-lactate transferase: cofD.
Pyruvate <=> Acetyl-CoA. Pyruvate + CoA + NAD+ <=> Acetyl-CoA + CO2 + NADH + H+ (R00209, EC 1.2.1.104). Catalysed by pyruvate dehydrogenase E1 component: aceE (KDY119_02143); dihydrolipoyl dehydrogenase: KDY119_02111, KDY119_02253; pyruvate dehydrogenase E2 component (dihydrolipoyllysine-residue acetyltransferase): KDY119_02112.
Pyruvate <=> Acetyl-CoA. Acetyl-CoA + Formate <=> CoA + Pyruvate (R00212, EC 2.3.1.54). Catalysed by formate C-acetyltransferase: pflD (KDY119_01958).
Succinate semialdehyde <=> Succinate. Succinate semialdehyde + NAD+ + H2O <=> Succinate + NADH + H+ (R00713, EC 1.2.1.16). Catalysed by succinate-semialdehyde dehydrogenase / glutarate-semialdehyde dehydrogenase: gabD, KDY119_01450.
